Glycerophospholipid metabolism in Francisella tularensis subsp. tularensis (strain SCHU S4 / Schu 4)
Subsystem of Path2Models BMID000000140393, a genome-scale metabolic model of Francisella tularensis subsp. tularensis (strain SCHU S4 / Schu 4). It holds 18 reactions and 15 genes.
The model assigns no subsystems; reactions are grouped by the KEGG pathway of their KEGG reaction, so a group may be only a fragment of its pathway. Arrows are two-way because the pipeline did not curate directions.

reaction | equation | compartment | EC | gene rule | PMID
MNXR58187_i: CDP-diacylglycerol:L-serine 3-phosphatidyltransferase | H(+) + CMP + 3-sn-phosphatidyl-L-serine ⇌ a CDP-diacylglycerol + L-serine | intracellular | 2.7.8.8 | FTT_0835 | -
MNXR26340_i: CDP-diacylglycerol:choline O-phosphatidyltransferase | H(+) + a 1,2-diacyl-sn-glycero-3-phosphocholine + CMP ⇌ a CDP-diacylglycerol + choline | intracellular | 2.7.8.24 | FTT_1563 | -
MNXR5890_i: CTP:phosphatidate cytidyltransferase | H(+) + diphosphate(3-) + a CDP-diacylglycerol ⇌ H(+) + a 1,2-diacylglycerol-3-phosphate + CTP(3-) | intracellular | 2.7.7.41 | FTT_0318 | -
MNXR7806_i: acyl-CoA:1-acyl-sn-glycerol-3-phosphate 2-O-acyltransferase | a 1,2-diacylglycerol-3-phosphate + CoA ⇌ 1-acyl-sn-glycerol 3-phosphate + acyl-CoA | intracellular | 2.3.1.51 | FTT_1762c or FTT_1763c | -
MNXR6027_i: acyl-CoA:sn-glycerol-3-phosphate 1-O-acyltransferase | CoA + 1-acyl-sn-glycerol 3-phosphate ⇌ acyl-CoA + sn-glycerol 3-phosphate(2-) | intracellular | 2.3.1.15 | FTT_1123 or FTT_1372 | -
MNXR59313_i: Phosphatidylglycerol cholinephosphohydrolase | H2O + sn-glycerol 3-phosphate(2-) ⇌ H(+) + 1,2-diacyl-sn-glycerol + sn-glycerol 3-phosphate(2-) | intracellular | 3.1.4.3 | FTT_0221 | -
MNXR26277_i: Phosphatidylcholine cholinephosphohydrolase | H(+) + choline phosphate + 1,2-diacyl-sn-glycerol ⇌ a 1,2-diacyl-sn-glycero-3-phosphocholine + H2O | intracellular | 3.1.4.3 | FTT_0221 | -
MNXR56065_i: Phosphatidylethanolamine ethanolaminephosphohydrolase | H2O + sn-glycero-3-phosphoethanolamine zwitterion ⇌ phosphoethanolamine + 1,2-diacyl-sn-glycerol | intracellular | 3.1.4.3 | FTT_0221 | -
MNXR2803_i: sn-Glycero-3-phosphoethanolamine glycerophosphohydrolase | H2O + sn-glycero-3-phosphoethanolamine zwitterion ⇌ H(+) + ethanolamine + sn-glycerol 3-phosphate(2-) | intracellular | 3.1.4.2, 3.1.4.46 | FTT_0726c or FTT_1132c | -
MNXR57369_i: L-1-phosphatidylethanolamine:L-serine phosphatidyltransferase | ethanolamine + 3-sn-phosphatidyl-L-serine ⇌ sn-glycero-3-phosphoethanolamine zwitterion + L-serine | intracellular | 2.7.8.29 | FTT_0384c | -
MNXR56304_i: Phsophatidyl-L-serine carboxy-lyase | H(+) + 3-sn-phosphatidyl-L-serine ⇌ CO(2) + sn-glycero-3-phosphoethanolamine zwitterion | intracellular | 4.1.1.65 | FTT_0384c | -
MNXR2438_i: sn-Glycerol-3-phosphate:NAD+ 2-oxidoreductase | H(+) + NADH(2-) + glycerone phosphate ⇌ sn-glycerol 3-phosphate(2-) + NAD(+) | intracellular | 1.1.1.261, 1.1.1.8, 1.1.1.94 | FTT_0871 | -
MNXR2439_i: sn-Glycerol-3-phosphate:NADP+ 2-oxidoreductase | H(+) + NADPH + glycerone phosphate ⇌ NADP(+) + sn-glycerol 3-phosphate(2-) | intracellular | 1.1.1.261, 1.1.1.94 | FTT_0871 | -
MNXR55514_i: sn-Glycerol-3-phosphate:(acceptor) 2-oxidoreductase | H(+) + sn-glycerol 3-phosphate(2-) + FAD ⇌ H(+) + FADH2 + glycerone phosphate | intracellular | 1.1.5.3, 1.1.99.5 | FTT_0132 | -
MNXR2802_i: sn-Glycero-3-phosphocholine glycerophosphohydrolase | H2O + L-alpha-glycerophosphocholine ⇌ H(+) + sn-glycerol 3-phosphate(2-) + choline | intracellular | 3.1.4.2, 3.1.4.46 | FTT_0726c or FTT_1132c | -
MNXR1099_i: CDP-diacylglycerol:sn-glycerol-3-phosphate 3-phosphatidyltransferase | H(+) + CMP + 3-(3-sn-phosphatidyl)-sn-glycerol 1-phosphate ⇌ a CDP-diacylglycerol + sn-glycerol 3-phosphate(2-) | intracellular | 2.7.8.5 | FTT_0320 | -
MNXR59314_i: CDP-diacylglycerol:phosphatidylglycerol 3-phosphatidyltransferase | H(+) + CMP + a cardiolipin ⇌ a CDP-diacylglycerol + sn-glycerol 3-phosphate(2-) | intracellular | 2.7.8.-, 2.7.8.5 | FTT_0997 | -
MNXR56282_i: R07390 | alditol + a cardiolipin ⇌ 2 sn-glycerol 3-phosphate(2-) | intracellular | 2.7.8.- | FTT_0997 | -

Genes: FTT_0835, FTT_1762c, FTT_1763c, FTT_1123, FTT_1372, FTT_1563, FTT_0221, FTT_0726c, FTT_1132c, FTT_0871, FTT_0132, FTT_0318, FTT_0384c, FTT_0320, FTT_0997